GCA_036503815.1 (dienerlab/2026_strain_course): tRNA-uridine 2-thiolation and selenation (bacteria)
Organism: an organism or community that the file does not name
3 reactions and 4 genes.

1. S-adenosyl-L-methionine:tRNA 5-methylaminomethyl-2-thiouridinemethyltransferase, EC 2.1.1.61
   S-Adenosyl-L-methionine + tRNA containing 5-aminomethyl-2-thiouridine => H+ + S-Adenosyl-homocysteine + tRNA containing 5-methylaminomethyl-2-thiouridylate  (cytosol)
   Genes: AP027764_1_1468
   KEGG R00601; MetaNetX MNXR106599

2. RXN-9787, EC 2.8.1.7
   L-Cysteine + a [ThiI sulfur-carrier protein]-L-cysteine => L-Alanine + a ThiI persulfide  (cytosol)
   Genes: AP027764_1_1280 or AP027764_1_2195 or AP027764_1_977

3. RXN-9788, EC 2.8.1.7
   2 Reducedferredoxin + a ThiI persulfide + Adenylated-ThiS-Proteins => AMP + 2 Oxidizedferredoxin + a [ThiI sulfur-carrier protein]-L-cysteine + C-terminal Gly-NH-CH(2)-C(O)SH residue  (cytosol)
   Genes: AP027764_1_1280 or AP027764_1_2195 or AP027764_1_977

Genes: AP027764_1_1468, AP027764_1_1280, AP027764_1_2195, AP027764_1_977